Starch and sucrose metabolism in Yarrowia lipolytica
Subsystem of Genome-scale model of Yarrowia lipolytica W29 (yhong075-sketch/iyali26_gem), a genome-scale metabolic model of Yarrowia lipolytica. It holds 15 reactions and 25 genes.

reaction | equation | compartment | EC | gene rule | PMID
R4: 1,3-beta-glucan synthase | UDP-D-glucose [cytoplasm] + 47 H2O [cytoplasm] => (1-3)-beta-D-glucan [endosome] + 92 H+_p+1 [cytoplasm] + UDP [cytoplasm] | several | 2.4.1.34 | YALI1_C01944g or YALI1_E25018g | -
R767: trehalose-phosphatase | H2O + alpha,alpha-trehalose 6-phosphate + 2 H+_p+1 => phosphate + trehalose | cytoplasm | 3.1.3.12 | YALI1_D17620g | -
R142: alpha,alpha-trehalase | H2O + trehalose => 2 D-glucose | cytoplasm | 3.2.1.28 | YALI1_D19108g | -
R2059: glucose 1-dehydrogenase | D-glucose <=> D-Glucono-1,5-lactone | cytoplasm | 1.1.1.47 | COBRAProtein997 | -
R5: (1-6)-beta-glucan synthase | UDP-D-glucose [cytoplasm] => H+_p+1 [cytoplasm] + UDP [cytoplasm] + (1-6)-beta-D-glucan [endosome] | several | - | YALI1_C19943g | -
R143: alpha,alpha-trehalose-phosphate synthase (UDP-forming) | UDP-D-glucose + D-glucose 6-phosphate => UDP + alpha,alpha-trehalose 6-phosphate | cytoplasm | 2.4.1.15 | YALI1_D17620g and COBRAProtein163 and YALI1_E36568g | -
R294: exo-1,3-beta-glucan glucohydrase | (1-3)-beta-D-glucan + 94 H+_p+1 => 46 H2O + D-glucose | extracellular | 3.2.1.58, 3.2.1.39 | COBRAProtein302 or YALI1_B05024g or COBRAProtein297 or YALI1_C16932g or YALI1_B23300g or YALI1_E40502g | -
R366: glycogen (starch) synthase | UDP-D-glucose + H2O => H+_p+1 + UDP + glycogen | cytoplasm | 2.4.1.11 | (YALI1_C29104g and YALI1_F24667g) or (YALI1_F12176g and YALI1_F24667g) | -
R323: glucan 1,4-alpha-glucosidase | H2O + glycogen => D-glucose | cytoplasm | 3.2.1.3 | YALI1_A20063g | -
R367: glycogen phosphorylase | phosphate + glycogen => D-glucose 1-phosphate | cytoplasm | 2.4.1.1 | YALI1_F06351g | -
R1930: cellobiose glucohydrolase | H2O + cellobiose => 2 D-glucose | cytoplasm | 3.2.1.21 | YALI1_F02592g or YALI1_D22997g or YALI1_B18845g | -
R2137: UDP-D-glucuronate carboxy-lyase | UDP-D-glucuronate => carbon dioxide + UDP-D-xylose | cytoplasm | 4.1.1.35 | YALI1_D06883g | -
R2186: UDP-glucose:glycogen 4-alpha-D-glucosyltransferase | UDP-D-glucose + H2O => H+_p+1 + UDP + Amylose | cytoplasm | 2.4.1.11 | YALI1_F24667g | -
R2185: 1,4-alpha-D-Glucan:1,4-alpha-D-glucan 6-alpha-D-(1,4-alpha-D-glucano)-transferase | Amylose => H2O + Starch | cytoplasm | 2.4.1.18 | COBRAProtein1033 | -
R2184: 1,4-alpha-D-Glucan glucohydrolase | H2O + Starch => D-glucose | cytoplasm | 3.2.1.3 | YALI1_E06056g | -

Genes: YALI1_C01944g, YALI1_E25018g, YALI1_C19943g, YALI1_D19108g, YALI1_D17620g, COBRAProtein163, YALI1_E36568g, COBRAProtein302, YALI1_B05024g, COBRAProtein297, YALI1_C16932g, YALI1_B23300g, YALI1_E40502g, YALI1_A20063g, YALI1_C29104g, YALI1_F24667g, YALI1_F12176g, YALI1_F06351g, YALI1_F02592g, YALI1_D22997g, YALI1_B18845g, COBRAProtein997, YALI1_D06883g, YALI1_E06056g, COBRAProtein1033